Lipoic acid metabolism in Mycoplasma gallisepticum NC06_2006.080-5-2P
Subsystem of Path2Models BMID000000142635, a genome-scale metabolic model of Mycoplasma gallisepticum NC06_2006.080-5-2P. It holds 2 reactions and 1 gene.
The model assigns no subsystems; reactions are grouped by the KEGG pathway of their KEGG reaction, so a group may be only a fragment of its pathway. Arrows are two-way because the pipeline did not curate directions.

1. R07771, EC 2.7.7.63
   AMP + a [lipoyl-carrier protein] N6-lipoyl-L-lysine <=> lipoyl-AMP(1-) + apoprotein  (intracellular)
   Genes: HFMG06NCA_3581
   KEGG R07771

2. ATP:lipoate adenylyltransferase, EC 2.7.7.63
   H(+) + lipoate + ATP <=> diphosphate(3-) + lipoyl-AMP(1-)  (intracellular)
   Genes: HFMG06NCA_3581
   KEGG R07770